# Sulfur cycle - Tolumonas auensis
KEGG pathway tau01320
Organism: Tolumonas auensis (Prokaryotes > Bacteria > other Gammaproteobacteria > Tolumonas)
Genes are placed on KEGG's reference pathway by orthology. The organism may not use every step.
Class: Pathway map

Assimilatory sulfate reduction, sulfate => H2S (module M00176, complete in this genome)
1) Sulfate => Adenylyl sulfate. ATP + Sulfate <=> Diphosphate + Adenylyl sulfate (R00529, EC 2.7.7.4). Catalysed by sulfate adenylyltransferase subunit 1: Tola_2544; sulfate adenylyltransferase subunit 2: Tola_2545.
2) Adenylyl sulfate => 3'-Phosphoadenylyl sulfate. ATP + Adenylyl sulfate <=> ADP + 3'-Phosphoadenylyl sulfate (R00509, EC 2.7.1.25). Catalysed by adenylylsulfate kinase: Tola_2543.
3) 3'-Phosphoadenylyl sulfate => Sulfite. Thioredoxin + 3'-Phosphoadenylyl sulfate <=> Thioredoxin disulfide + Sulfite + Adenosine 3',5'-bisphosphate (R02021, EC 1.8.4.8). Catalysed by phosphoadenosine phosphosulfate reductase: Tola_2353.
4) Sulfite => Hydrogen sulfide. Hydrogen sulfide + 3 NADP+ + 3 H2O <=> Sulfite + 3 NADPH + 3 H+ (R00858, EC 1.8.1.2). Catalysed by sulfite reductase (NADPH) flavoprotein alpha-component: Tola_2355; sulfite reductase (NADPH) hemoprotein beta-component: Tola_2354.

Further reactions
- Hydrogen sulfide => L-Cysteine. O-Acetyl-L-serine + Hydrogen sulfide <=> L-Cysteine + Acetate (R00897, EC 2.5.1.47). Catalysed by cysteine synthase: Tola_0627.

Modules complete in this genome
- Cysteine biosynthesis, serine => cysteine (M00021)
- Assimilatory sulfate reduction, sulfate => H2S (M00176)
